One subsystem of GCA_900537995.1 (dienerlab/2026_strain_course), a genome-scale metabolic model of an organism or community that the file does not name: 3 reactions and 3 genes.

1. ATP:L-aspartate 4-phosphotransferase, EC 2.7.2.4
   ATP + L-Aspartate ⇌ ADP + 4-Phospho-L-aspartate  (cytosol)
   Genes: LR027880_1_695
   KEGG R00480; MetaNetX MNXR96085

2. L-Aspartate-4-semialdehyde:NADP+ oxidoreductase (phosphorylating), EC 1.2.1.11
   Phosphate + NADP + L-Aspartate4-semialdehyde ⇌ H+ + NADPH + 4-Phospho-L-aspartate  (cytosol)
   Genes: LR027880_1_1750
   KEGG R02291; MetaNetX MNXR96039

3. L-Aspartate-4-semialdehyde hydro-lyase (adding pyruvate and cyclizing), EC 4.3.3.7
   Pyruvate + L-Aspartate4-semialdehyde → H2O + H+ + (2S,4S)-4-Hydroxy-2,3,4,5-tetrahydrodipicolinate  (cytosol)
   Genes: LR027880_1_2845

Subsystem: dipicolinate biosynthesis